Cardiolipin Biosynthesis CL(16:0/16:0/23:0/25:0) (SMP0223475)

Organism: Homo sapiens
Category: Metabolite Pathway / Metabolic

Reactions among these elements:
1. Dihydroxyacetone phosphate + NADH => Glycerol 3-phosphate + NAD; enzyme: Glycerol-3-phosphate dehydrogenase [NAD(+)], cytoplasmic (GPD1)

Proteins:
Glycerol-3-phosphate dehydrogenase [NAD(+)], cytoplasmic (GPD1, P21695); 1-Acyl-sn-glycerol-3-phosphate acyltransferase epsilon (AGPAT5, Q9NUQ2); Phosphatidate cytidylyltransferase 2 (CDS2, O95674); CDP-diacylglycerol--glycerol-3-phosphate 3-phosphatidyltransferase, mitochondrial (PGS1, Q32NB8); Phosphatidylglycerophosphatase and protein-tyrosine phosphatase 1 (PTPMT1, Q8WUK0); Cardiolipin synthase (CRLS1, Q9UJA2); Glycerol-3-phosphate acyltransferase

Genes in the diagram:
GPAM

Metabolites:
CDP-DG(14:0/14:0); CDP-DG(16:0/14:0); Coenzyme A; Cytidine monophosphate; Cytidine triphosphate; Dihydroxyacetone phosphate; Glycerol 3-phosphate; Hydrogen Ion; LysoPA(16:0/0:0); NAD; NADH; Oleoyl-CoA; PA(16:0/14:0); PG(16:0/16:0); PGP(16:0/14:0); Phosphate; Pyrophosphate; Tetradecanoyl-CoA ; Water

Description:
Cardiolipin (CL) is an important component of the inner mitochondrial membrane where it constitutes about 20% of the total lipid composition. It is essential for the optimal function of numerous enzymes that are involved in mitochondrial energy metabolism (Wikipedia). Cardiolipin biosynthesis occurs mainly in the mitochondria, but there also exists an alternative synthesis route for CDP-diacylglycerol that takes place in the endoplasmic reticulum. This second route may supplement this pathway. All membrane-localized enzymes are coloured dark green in the image. First, dihydroxyacetone phosphate (or glycerone phosphate) from glycolysis is used by the cytosolic enzyme glycerol-3-phosphate dehydrogenase [NAD(+)] to synthesize sn-glycerol 3-phosphate. Second, the mitochondrial outer membrane enzyme glycerol-3-phosphate acyltransferase esterifies an acyl-group to the sn-1 position of sn-glycerol 3-phosphate to form 1-acyl-sn-glycerol 3-phosphate (lysophosphatidic acid or LPA). Third, the enzyme 1-acyl-sn-glycerol-3-phosphate acyltransferase converts LPA into phosphatidic acid (PA or 1,2-diacyl-sn-glycerol 3-phosphate) by esterifying an acyl-group to the sn-2 position of the glycerol backbone. PA is then transferred to the inner mitochondrial membrane to continue cardiolipin synthesis. Fourth, magnesium-dependent phosphatidate cytidylyltransferase catalyzes the conversion of PA into CDP-diacylglycerol. Fifth, CDP-diacylglycerol--glycerol-3-phosphate 3-phosphatidyltransferase synthesizes phosphatidylglycerophosphate (PGP). Sixth, phosphatidylglycerophosphatase and protein-tyrosine phosphatase dephosphorylates PGP to form phosphatidylglycerol (PG). Last, cardiolipin synthase catalyzes the synthesis of cardiolipin by transferring a phosphatidyl group from a second CDP-diacylglycerol to PG. It requires a divalent metal cation cofactor.

References:
PMID 16678169, PMID 21173190, PMID 22409430, PMID 16460752, PMID 24549054, PMID 7772607, PMID 14702039, PMID 17974005